One subsystem of Path2Models BMID000000141200, a genome-scale metabolic model of Methanosarcina barkeri (strain Fusaro / DSM 804): 3 reactions and 3 genes.
The model assigns no subsystems; reactions are grouped by the KEGG pathway of their KEGG reaction, so a group may be only a fragment of its pathway. Arrows are two-way because the pipeline did not curate directions.

1. 4-Nitrophenyl phosphate phosphohydrolase, EC 3.1.3.1, 3.1.3.2, 3.1.3.41
   H2O + 4-nitrophenyl phosphate ⇌ H(+) + 4-nitrophenolate + phosphate  (intracellular)
   Genes: Mbar_A1231

2. Benzoyl phosphate phosphohydrolase, EC 3.6.1.7
   H2O + Benzoyl phosphate ⇌ 2 H(+) + benzoate + phosphate  (intracellular)
   Genes: Mbar_A3282

3. R07833, EC 2.3.1.-
   CoA + 3-hydroxy-5- oxohexanoyl-CoA ⇌ acetyl-CoA(4-) + (S)-3-hydroxybutanoyl-CoA(4-)  (intracellular)
   Genes: Mbar_A0767

Genes: Mbar_A1231, Mbar_A3282, Mbar_A0767

Subsystem: Aminobenzoate degradation